Alternate Carbon, Levulinate Metabolism in an organism or community that the file does not name
Subsystem of SRR9206170.asm1 (Gibbons-Lab/2021_microbiome_course_data), a genome-scale metabolic model of an organism or community that the file does not name. It holds 7 reactions and 2 genes.
The model file names no subsystems; reactions are grouped by the subsystem or pathway that their identifiers have in BiGG, VMH, KEGG or MetaCyc, so a group may be only a fragment of its pathway.

reaction | equation | compartment | EC | gene rule | PMID
Levulinate CoA ligase | 4 Oxopentanoate + ATP + CoA -> 4 Oxopentanoyl CoA + AMP + Diphosphate | cytosol | - | k141_627_5 | -
4 Oxopentanoyl CoA 4 dehydrogenase (NAD) | 4 Oxopentanoyl CoA + H+ + NADH -> 4 Hydroxypentanoyl CoA + NAD+ | cytosol | - | k141_164_31 | -
4 Hydroxypentanoyl CoA kinase | 4 Hydroxypentanoyl CoA + ATP -> 4 Phosphooxypentanoyl CoA + ADP + H+ | cytosol | - | - | -
4 (Phosphooxy pentanoyl CoA mutase | 4 Phosphooxypentanoyl CoA -> 3 Pentenoyl CoA + Phosphate | cytosol | - | - | -
4 (Phosphooxy pentanoyl CoA mutase | 3 Pentenoyl CoA <-> 2 Pentenoyl CoA | cytosol | - | - | -
4 (Phosphooxy pentanoyl CoA mutase | 2 Pentenoyl CoA + H2O -> 3-Hydroxypentoyl-CoA | cytosol | - | - | -
4 Oxopentanoyl CoA 4 dehydrogenase (NADP) | 4 Oxopentanoyl CoA + H+ + NADPH -> 4 Hydroxypentanoyl CoA + NADP+ | cytosol | - | k141_164_31 | -